A KEGG organism pathway
Organism: Alteromonas sp. CI.11.F.A3 (Prokaryotes > Bacteria > other Gammaproteobacteria > Alteromonas)
Derived from the reference map by orthology, which does not show that the pathway is active here.
Only part of this genome's gene assignments is listed here.

Reaction sequence 1 (genes listed for only part of it):
1. Glycine + Lipoylprotein => [Protein]-S8-aminomethyldihydrolipoyllysine + CO2. Reaction R03425.
2. [Protein]-S8-aminomethyldihydrolipoyllysine + Tetrahydrofolate <=> Dihydrolipoylprotein + 5,10-Methylenetetrahydrofolate + Ammonia (R04125, EC 2.1.2.10). Catalysed by glycine cleavage system T protein (aminomethyltransferase): gcvT (R1T43_05725).
3. Dihydrolipoylprotein => Lipoylprotein. Dihydrolipoylprotein + NAD+ <=> Lipoylprotein + NADH + H+ (R03815, EC 1.8.1.4). Catalysed by dihydrolipoyl dehydrogenase: lpdA (R1T43_05585).
4. From the substrate of step 2: Glycine + Tetrahydrofolate => Ammonia + 5,10-Methylenetetrahydrofolate. Glycine + Tetrahydrofolate + NAD+ <=> 5,10-Methylenetetrahydrofolate + Ammonia + CO2 + NADH + H+ (R01221, EC 1.4.1.27). Catalysed by dihydrolipoyl dehydrogenase: lpdA; glycine cleavage system T protein (aminomethyltransferase): gcvT.

Further reactions:
- L-Aspartate => 4-Phospho-L-aspartate. ATP + L-Aspartate <=> ADP + 4-Phospho-L-aspartate (R00480, EC 2.7.2.4). Catalysed by bifunctional aspartokinase / homoserine dehydrogenase 1: thrA (R1T43_05210).
- L-Aspartate 4-semialdehyde <=> L-Homoserine. L-Homoserine + NAD+ <=> L-Aspartate 4-semialdehyde + NADH + H+ (R01773, EC 1.1.1.3). Catalysed by bifunctional aspartokinase / homoserine dehydrogenase 1: thrA.
- L-Aspartate 4-semialdehyde <=> L-Homoserine. L-Homoserine + NADP+ <=> L-Aspartate 4-semialdehyde + NADPH + H+ (R01775, EC 1.1.1.3). Catalysed by bifunctional aspartokinase / homoserine dehydrogenase 1: thrA.
- N,N-Dimethylglycine => Sarcosine. N,N-Dimethylglycine + 2 Oxidized ferredoxin + H2O <=> Sarcosine + Formaldehyde + 2 Reduced ferredoxin + 2 H+ (R13028, EC 1.5.7.3). Catalysed by N,N-dimethylglycine/sarcosine dehydrogenase: dgcA (R1T43_00110).
- Sarcosine => Glycine. Sarcosine + H2O + Oxygen <=> Glycine + Formaldehyde + Hydrogen peroxide (R00610, EC 1.5.3.1). Catalysed by sarcosine oxidase, subunit gamma: soxG (R1T43_00060).
- Sarcosine => Glycine. Sarcosine + Tetrahydrofolate + Oxygen <=> Glycine + 5,10-Methylenetetrahydrofolate + Hydrogen peroxide (R12967, EC 1.5.3.24). Catalysed by sarcosine oxidase, subunit gamma: soxG.
- Sarcosine => Glycine. Sarcosine + 2 Oxidized ferredoxin + H2O <=> Glycine + Formaldehyde + 2 Reduced ferredoxin + 2 H+ (R13029, EC 1.5.7.3). Catalysed by N,N-dimethylglycine/sarcosine dehydrogenase: dgcA.
- 2-Phospho-D-glycerate <=> 3-Phospho-D-glycerate (R01518, EC 5.4.2.11). Catalysed by 2,3-bisphosphoglycerate-dependent phosphoglycerate mutase: gpmA (R1T43_18935).

Name of this pathway: Glycine, serine and threonine metabolism - Alteromonas sp. CI.11.F.A3
KEGG pathway altf00260
Class: Metabolism > Amino acid metabolism

Serine is derived from 3-phospho-D-glycerate, an intermediate of glycolysis, and glycine is derived from serine. Threonine is an essential amino acid, which animals cannot synthesize. In bacteria and plants, threonine is derived from aspartate.
